Pseudomonas_E_sp_S8_bc07_testmultiplegenomes (TheMEMOLab/SalmonMicrobialGenomeAtlas_SMGA): Glutathione metabolism
Organism: an organism or community that the file does not name
8 reactions and 17 genes.

1. (5-Glutamyl)-peptide:amino-acid 5-glutamyltransferase (5GLUP5T1)
   L-3-Cyanoalanine + L-glutamate + proton <-> gamma-Glutamyl-beta-cyanoalanine + Water  (cytosol)
   Genes: Pseudomonas_E_sp._S8_bc07__testmultiplegenomes.RAST.CDS.354 or Pseudomonas_E_sp._S8_bc07__testmultiplegenomes.RAST.CDS.353 or Pseudomonas_E_sp._S8_bc07__testmultiplegenomes.RAST.CDS.351 or Pseudomonas_E_sp._S8_bc07__testmultiplegenomes.RAST.CDS.352 or Pseudomonas_E_sp._S8_bc07__testmultiplegenomes.RAST.CDS.5599 or Pseudomonas_E_sp._S8_bc07__testmultiplegenomes.RAST.CDS.1100

2. (5-Glutamyl)-peptide:amino-acid 5-glutamyltransferase (5GLUP5T2)
   L-3-Cyanoalanine + L-glutamate + 2 proton -> gamma-Glutamyl-3-aminopropiononitrile + Carbon dioxide + Water  (cytosol)
   Genes: Pseudomonas_E_sp._S8_bc07__testmultiplegenomes.RAST.CDS.354 or Pseudomonas_E_sp._S8_bc07__testmultiplegenomes.RAST.CDS.351 or Pseudomonas_E_sp._S8_bc07__testmultiplegenomes.RAST.CDS.353 or Pseudomonas_E_sp._S8_bc07__testmultiplegenomes.RAST.CDS.352 or Pseudomonas_E_sp._S8_bc07__testmultiplegenomes.RAST.CDS.5599 or Pseudomonas_E_sp._S8_bc07__testmultiplegenomes.RAST.CDS.1100

3. Alanyl Aminopeptidase (Cys-Gly) (AMPTASECG), EC 3.4.11.1, 3.4.11.2, 3.4.11.23
   L-cysteinylglycine + Water -> L-cysteine + Glycine  (cytosol)
   Genes: (Pseudomonas_E_sp._S8_bc07__testmultiplegenomes.RAST.CDS.1729 or Pseudomonas_E_sp._S8_bc07__testmultiplegenomes.RAST.CDS.3214) or Pseudomonas_E_sp._S8_bc07__testmultiplegenomes.RAST.CDS.4711 or Pseudomonas_E_sp._S8_bc07__testmultiplegenomes.RAST.CDS.600 or Pseudomonas_E_sp._S8_bc07__testmultiplegenomes.RAST.CDS.3344

4. Gamma-Glutamylcysteine Synthetase (GLUCYS), EC 6.3.2.2
   ATP + L-cysteine + L-glutamate -> ADP + gamma-L-Glutamyl-L-cysteine + proton + hydrogenphosphate  (cytosol)
   Genes: Pseudomonas_E_sp._S8_bc07__testmultiplegenomes.RAST.CDS.4178

5. Glutathione Synthetase (GTHS), EC 6.3.2.3
   ATP + gamma-L-Glutamyl-L-cysteine + Glycine -> ADP + Reduced glutathione + proton + hydrogenphosphate  (cytosol)
   Genes: Pseudomonas_E_sp._S8_bc07__testmultiplegenomes.RAST.CDS.4956

6. Glutathione Peroxidase (GTHP)
   2 Reduced glutathione + Hydrogen peroxide -> Oxidized glutathione + 2 Water  (cytosol)
   Genes: Pseudomonas_E_sp._S8_bc07__testmultiplegenomes.RAST.CDS.6636 or Pseudomonas_E_sp._S8_bc07__testmultiplegenomes.RAST.CDS.6797 or Pseudomonas_E_sp._S8_bc07__testmultiplegenomes.RAST.CDS.3472

7. glutathione disulfide reductase (GTHRD)
   2 Reduced glutathione + Nicotinamide adenine dinucleotide phosphate <-> Oxidized glutathione + proton + Nicotinamide adenine dinucleotide phosphate - reduced  (cytosol)
   Genes: Pseudomonas_E_sp._S8_bc07__testmultiplegenomes.RAST.CDS.1239

8. Gamma-glutamyltransferase (GGTA)
   L-cysteinylglycine + L-glutamate -> Reduced glutathione + Water  (cytosol)
   Genes: Pseudomonas_E_sp._S8_bc07__testmultiplegenomes.RAST.CDS.354 or Pseudomonas_E_sp._S8_bc07__testmultiplegenomes.RAST.CDS.1100 or Pseudomonas_E_sp._S8_bc07__testmultiplegenomes.RAST.CDS.5599 or Pseudomonas_E_sp._S8_bc07__testmultiplegenomes.RAST.CDS.353 or Pseudomonas_E_sp._S8_bc07__testmultiplegenomes.RAST.CDS.351 or Pseudomonas_E_sp._S8_bc07__testmultiplegenomes.RAST.CDS.352